Pathway: Sulfur cycle - Corynebacterium glutamicum K051
KEGG pathway cgu01320
Organism: Corynebacterium glutamicum K051 (Prokaryotes > Bacteria > Actinomycetota > Corynebacterium)
Genes are placed on KEGG's reference pathway by orthology. The organism may not use every step.
Class: Pathway map

Sulfur is one of the six most common chemical elements CHNOPS that constitute living organisms. This map shows a biogeochemical cycle of sulfur compounds and how different microorganisms are responsible for chemical transformations under different environments including atmospheric, hydrospheric and lithospheric environments. Details of chemical reactions and responsible enzymes are shown in map00920 for Sulfur metabolism. Here chemical transformations are represented by KEGG modules, including sulfur reduction from elemental sulfur to hydrogen sulfide by sulfur-reducing bacteria and archaea, sulfide oxidation from hydrogen sulfide to elemental sulfur by sulfur-oxidizing phototrophs, sulfur oxidataion from thiosulfate to sulfate by sulfur-oxidizing chemotrophs, dissimilatory sulfate reduction by sulfate-reducing bacteria and archaea, and assimilatory sulfate reduction by both prokaryotes and eukaryotes excluding animals.

## Assimilatory sulfate reduction, sulfate => H2S (module M00176, partly present)
Step 1: Sulfate => Adenylyl sulfate. ATP + Sulfate <=> Diphosphate + Adenylyl sulfate (R00529, EC 2.7.7.4). Catalysed by sulfate adenylyltransferase subunit 1: CysN (WA5_2715); sulfate adenylyltransferase subunit 2: CysD (WA5_2716).
Step 2: Adenylyl sulfate => 3'-Phosphoadenylyl sulfate. Reaction R00509. No gene is listed for this step.
Step 3: 3'-Phosphoadenylyl sulfate => Sulfite. Thioredoxin + 3'-Phosphoadenylyl sulfate <=> Thioredoxin disulfide + Sulfite + Adenosine 3',5'-bisphosphate (R02021, EC 1.8.4.8). Catalysed by phosphoadenosine phosphosulfate reductase: CysH (WA5_2717).
Step 4: Sulfite => Hydrogen sulfide. Hydrogen sulfide + 6 Oxidized ferredoxin + 3 H2O <=> Sulfite + 6 Reduced ferredoxin + 6 H+ (R00859, EC 1.8.7.1). Catalysed by sulfite reductase (ferredoxin): CysI (WA5_2718).

## Further reactions
- Hydrogen sulfide => L-Cysteine. O-Acetyl-L-serine + Hydrogen sulfide <=> L-Cysteine + Acetate (R00897, EC 2.5.1.47). Catalysed by cysteine synthase: CysK (WA5_2473).

## Modules complete in this genome
- Cysteine biosynthesis, serine => cysteine (M00021)
